AGORA2 Lactobacillus jensenii 115 3 CHN: Purine catabolism
Organism: Lactobacillus jensenii 115 3 CHN
4 reactions and 8 genes.
Reactions are grouped by the subsystem they have in other AGORA2 strains.

1. Adenosine Deaminase, EC 3.5.4.4
   Adenosine + H2O + H+ → Inosine + Ammonium  (cytoplasm)
   Genes: HMPREF0974_RS02520 or WP_006587488.1

2. adenosine hydrolase, EC 3.2.2.8
   Adenosine + H2O → Adenine + D-ribose  (cytoplasm)
   Genes: HMPREF0974_RS02375 or HMPREF0974_RS03695 or HMPREF0974_RS05415 or HMPREF0974_RS04925

3. Guanine Deaminase, EC 3.5.4.3
   Guanine + H2O + H+ → Ammonium + Xanthine  (cytoplasm)
   Genes: HMPREF0974_RS02645 or WP_006587488.1 or HMPREF0974_RS02520

4. xanthine phosphoribosyltransferase, EC 2.4.2.22, 2.4.2.8
   5-Phospho-alpha-D-ribose 1-diphosphate + Xanthine → Diphosphate + Xanthosine 5-phosphate  (cytoplasm)
   Genes: HMPREF0974_RS02350